Shewanella_sp_NWS_MAG_00001_testmultiplegenomes (TheMEMOLab/SalmonMicrobialGenomeAtlas_SMGA): Reactions with no subsystem
Organism: an organism or community that the file does not name
14 reactions and 15 genes.

- ADP [cytosol] + 4 H+ [extracellular space] + phosphate [cytosol] => ATP [cytosol] + H2O [cytosol] + 3 H+ [cytosol]. ATP synthase (four protons for one ATP), no gene assigned.
- 2 Ferrocytochrome C + 2 H+ + 0.5 O2 => 2 Ferricytochrome c + H2O in the cytosol. cytochrome-c oxidase (2 protons), encoded by Shewanella_sp._NWS_MAG_00001__testmultiplegenomes.RAST.CDS.2402 or Shewanella_sp._NWS_MAG_00001__testmultiplegenomes.RAST.CDS.2399 or Shewanella_sp._NWS_MAG_00001__testmultiplegenomes.RAST.CDS.2401.
- 2 Ferrocytochrome C [cytosol] + 6 H+ [cytosol] + 0.5 O2 [cytosol] => 2 Ferricytochrome c [cytosol] + H2O [cytosol] + 4 H+ [extracellular space]. cytochrome-c oxidase (H+/e- = 2) (EC 1.9.3.1), encoded by Shewanella_sp._NWS_MAG_00001__testmultiplegenomes.RAST.CDS.2402 and Shewanella_sp._NWS_MAG_00001__testmultiplegenomes.RAST.CDS.2401 and Shewanella_sp._NWS_MAG_00001__testmultiplegenomes.RAST.CDS.2399.
- Formate [cytosol] + 3 H+ [cytosol] + Ubiquinone-8 [cytosol] => CO2 [cytosol] + 2 H+ [extracellular space] + Ubiquinol-8 [cytosol]. formate dehydrogenase (quinone-8: 2 protons) (EC 1.2.2.1), encoded by Shewanella_sp._NWS_MAG_00001__testmultiplegenomes.RAST.CDS.3363 and Shewanella_sp._NWS_MAG_00001__testmultiplegenomes.RAST.CDS.3362 and (Shewanella_sp._NWS_MAG_00001__testmultiplegenomes.RAST.CDS.2084 or Shewanella_sp._NWS_MAG_00001__testmultiplegenomes.RAST.CDS.2261) and Shewanella_sp._NWS_MAG_00001__testmultiplegenomes.RAST.CDS.3361.
- 2 Fe2+ + H+ + NAD+ <=> 2 Fe3+ + NADH in the cytosol. Fe2 NAD oxidoreductase, no gene assigned.
- 0.00280616 10-Formyltetrahydrofolate + 0.00280616 2-Demethylmenaquinone 8 + 0.00280616 5-Methyltetrahydrofolate + 0.00280616 acyl carrier protein + 0.0250106 Peptidoglycan polymer (n subunits) + 0.00280616 Adenosylcobalamin + 0.427934 L-alanine + 0.00280616 S-Adenosyl-L-methionine + 0.246697 L-arginine + 0.200831 L-asparagine + 0.200831 L-aspartate + 40.1102 ATP + 0.00280616 Biotin + 0.00280616 calcium(2+) + 0.00280616 Chloride + 0.0311453 cardiolipin (tetraoctadecanoyl, n-C18:0) + 0.00280616 CoA + 0.00280616 Co2+ + 0.0250106 core oligosaccharide lipid A + 0.0841036 CTP + 0.00280616 Cu2+ + 0.0761465 L-cysteine + 0.0197398 dATP + 0.0123054 dCTP + 0.0123054 dGTP + DNA replication + 0.0197398 dTTP + 0.00280616 FAD + 0.00280616 Fe2+ + 0.00280616 Fe3+ + 0.00280616 FMN + 0.219088 L-glutamine + 0.219088 L-glutamate + 0.50987 Glycine + 0.00280616 Reduced glutathione + 0.135407 GTP + 35.5403 H2O + 0.0792636 L-histidine + 0.241799 L-isoleucine + 0.00280616 potassium + 0.375389 L-leucine + 0.285438 L-lysine + 0.127801 L-methionine + 0.00280616 magnesium + 0.00280616 Mn2+ + 0.00280616 Menaquinone 8 + 0.00280616 NAD+ + 0.00280616 NADP+ + 0.0311453 phosphatidylethanolamine (dioctadecanoyl, n-C18:0) + 0.0311453 Phosphatidylglycerol (dioctadecanoyl, n-C18:0) + 0.154519 L-phenylalanine + 0.00280616 Protoheme + 0.184355 L-proline + Protein biosynthesis + 0.00280616 Putrescine + 0.00280616 Pyridoxal 5-phosphate + 0.00280616 Ubiquinone-8 + 0.00280616 Riboflavin + RNA transcription + 0.179456 L-serine + 0.00280616 Siroheme + 0.00280616 sulfate + 0.00280616 Spermidine + 0.00280616 5,6,7,8-Tetrahydrofolate + 0.00280616 Thiamine diphosphate + 0.211073 L-threonine + 0.0472019 L-tryptophan + 0.120677 L-tyrosine + 0.00280616 UDP-N-acetyl-alpha-D-glucosamine(2-) + 0.0250106 Undecaprenyl diphosphate + 0.0908319 UTP + 0.352233 L-valine + 0.00280616 Zinc => 0.0250106 Peptidoglycan polymer (n-1 subunits) + 40 ADP + 0.00280616 apoprotein + Produced biomass + 0.00280616 Cobinamide + 0.00280616 5,6-Dimethylbenzimidazole + 40 H+ + 39.9972 phosphate + 0.484608 Diphosphate in the cytosol. bio1, no gene assigned.
- Enterochelin + Fe3+ => Fe-enterobactin in the extracellular space. enterobactin Fe(III) binding (spontaneous), no gene assigned.
- H+ + NADPH + Riboflavin => NADP+ + Reduced riboflavin in the cytosol. flavin reductase (EC 1.5.1.30, 1.5.1.41), encoded by Shewanella_sp._NWS_MAG_00001__testmultiplegenomes.RAST.CDS.2157.
- H+ + NADH + Riboflavin => NAD+ + Reduced riboflavin in the cytosol. flavin reductase (NAD) (EC 1.5.1.36, 1.5.1.41), encoded by Shewanella_sp._NWS_MAG_00001__testmultiplegenomes.RAST.CDS.2157.
- Hydrogen [cytosol] + 2 H+ [cytosol] + Ubiquinone-8 [cytosol] => 2 H+ [extracellular space] + Ubiquinol-8 [cytosol]. hydrogenase (ubiquinone-8: 2 protons), encoded by Shewanella_sp._NWS_MAG_00001__testmultiplegenomes.RAST.CDS.1046 or Shewanella_sp._NWS_MAG_00001__testmultiplegenomes.RAST.CDS.1043.
- H+ + NADH + Ubiquinone-8 => NAD+ + Ubiquinol-8 in the cytosol. NADH dehydrogenase (ubiquinone-8 ), encoded by Shewanella_sp._NWS_MAG_00001__testmultiplegenomes.RAST.CDS.2185 or Shewanella_sp._NWS_MAG_00001__testmultiplegenomes.RAST.CDS.2767.
- 2-Demethylmenaquinone 8 + H+ + NADH => 2-Demethylmenaquinol 8 + NAD+ in the cytosol. NADH dehydrogenase (demethylmenaquinone-8 & 0 protons), encoded by Shewanella_sp._NWS_MAG_00001__testmultiplegenomes.RAST.CDS.2185 or Shewanella_sp._NWS_MAG_00001__testmultiplegenomes.RAST.CDS.2767.
- H+ + Menaquinone 8 + NADH => Menaquinol 8 + NAD+ in the cytosol. NADH dehydrogenase (menaquinone-8 & 0 protons), encoded by Shewanella_sp._NWS_MAG_00001__testmultiplegenomes.RAST.CDS.2185 or Shewanella_sp._NWS_MAG_00001__testmultiplegenomes.RAST.CDS.2767.
- H+ + Menaquinol 8 + Trimethylamine N-oxide => H2O + Menaquinone 8 + trimethylamine in the cytosol. Trimethylamine N-oxide reductase (menaquinol 8), encoded by Shewanella_sp._NWS_MAG_00001__testmultiplegenomes.RAST.CDS.1738 or Shewanella_sp._NWS_MAG_00001__testmultiplegenomes.RAST.CDS.1737.

Genes: Shewanella_sp._NWS_MAG_00001__testmultiplegenomes.RAST.CDS.2402, Shewanella_sp._NWS_MAG_00001__testmultiplegenomes.RAST.CDS.2399, Shewanella_sp._NWS_MAG_00001__testmultiplegenomes.RAST.CDS.2401, Shewanella_sp._NWS_MAG_00001__testmultiplegenomes.RAST.CDS.3363, Shewanella_sp._NWS_MAG_00001__testmultiplegenomes.RAST.CDS.3362, Shewanella_sp._NWS_MAG_00001__testmultiplegenomes.RAST.CDS.2084, Shewanella_sp._NWS_MAG_00001__testmultiplegenomes.RAST.CDS.2261, Shewanella_sp._NWS_MAG_00001__testmultiplegenomes.RAST.CDS.3361, Shewanella_sp._NWS_MAG_00001__testmultiplegenomes.RAST.CDS.2157, Shewanella_sp._NWS_MAG_00001__testmultiplegenomes.RAST.CDS.1046, Shewanella_sp._NWS_MAG_00001__testmultiplegenomes.RAST.CDS.1043, Shewanella_sp._NWS_MAG_00001__testmultiplegenomes.RAST.CDS.2185, Shewanella_sp._NWS_MAG_00001__testmultiplegenomes.RAST.CDS.2767, Shewanella_sp._NWS_MAG_00001__testmultiplegenomes.RAST.CDS.1738, Shewanella_sp._NWS_MAG_00001__testmultiplegenomes.RAST.CDS.1737